Nucleotide interconversion in Bacillus timonensis 10403023
Subsystem of AGORA 1.03 Bacillus timonensis 10403023, a genome-scale metabolic model of Bacillus timonensis 10403023. It holds 62 reactions and 38 genes.

- 2,3-cyclic UMP(1-) + H2O => 3-UMP(2-) + H+ in the cytosol. 2,3-Cyclic UMP 3-nucleotidohydrolase, encoded by g.23344.CDS.1630.
- 2,3-Cyclic CMP + H2O => 3-cmp + H+ in the cytosol. 2,3-Cyclic CMP 3-nucleotidohydrolase, encoded by g.23344.CDS.1630.
- 2,3-Cyclic AMP + H2O => 3-AMP(2-) + H+ in the cytosol. 2,3-Cyclic AMP 3-nucleotidohydrolase, encoded by g.23344.CDS.1630.
- 2,3-Cyclic GMP + H2O => 3-GMP + H+ in the cytosol. 2,3-Cyclic GMP 3-nucleotidohydrolase, encoded by g.23344.CDS.1630.
- ATP + Deoxycytidine <=> ADP + dCMP + H+ in the cytosol. deoxycytidine kinase, no gene assigned.
- ATP + dCMP <=> ADP + dCDP in the cytosol. Cytidylate Kinase (dCMP) (EC 2.7.4.13, 2.7.4.14, 2.7.4.25), encoded by g.23344.CDS.4283.
- ATP + dCDP <=> ADP + dCTP in the cytosol. Nucleoside-Diphosphate Kinase (ATP:dCDP) (EC 2.7.4.6), encoded by g.23344.CDS.4234.
- AMP + ATP <=> 2 ADP in the cytosol. Adenylate Kinase (EC 2.7.4.3), encoded by g.23344.CDS.4118.
- ATP => 3,5-cyclic AMP(1-) + Diphosphate in the cytosol. Adenylate Cyclase (EC 4.6.1.1), encoded by g.23344.CDS.1610 or g.23344.CDS.1610.
- ADPribose + H2O => AMP + 2 H+ + alpha-D-Ribose 5-phosphate in the cytosol. ADPribose Diphosphatase (EC 3.6.1.13), encoded by g.23344.CDS.25 or g.23344.CDS.4140.
- 5-adenylyl sulfate(2-) + ATP => ADP + H+ + Phosphoadenosine phosphosulfate in the cytosol. Adenylyl-Sulfate Kinase (EC 2.7.1.25), encoded by g.23344.CDS.4607.
- H2O + adenosine 3,5-bismonophosphate(4-) => AMP + phosphate in the cytosol. 3, 5-Bisphosphate Nucleotidase (EC 3.1.3.7, 3.1.3.97), encoded by unknown gene.
- ATP + Cytidine => ADP + CMP + H+ in the cytosol. ATPcytidine 5-Phosphotransferase (EC 2.7.1.213, 2.7.1.48), encoded by g.23344.CDS.3682.
- Cytidine + GTP => CMP + GDP + H+ in the cytosol. cytidine kinase (GTP) (EC 2.7.1.213, 2.7.1.48), encoded by g.23344.CDS.3682.
- ATP + CMP <=> ADP + CDP in the cytosol. Cytidylate Kinase (CMP) (EC 2.7.4.14, 2.7.4.25), encoded by g.23344.CDS.4283.
- ATP + CDP <=> ADP + CTP in the cytosol. Nucleoside-Diphosphate Kinase (ATP:CDP) (EC 2.7.4.6), encoded by g.23344.CDS.4234.
- CDP + Reduced thioredoxin => dCDP + H2O + Oxidized thioredoxin in the cytosol. Ribonucleoside-Diphosphate Reductase (CDP) (EC 1.17.4.1), encoded by g.23344.CDS.1840 or g.23344.CDS.1561.
- ATP + Deoxyuridine => ADP + dUMP + H+ in the cytosol. Deoxyuridine Kinase (ATP:Deoxyuridine) (EC 2.7.1.145, 2.7.1.21), encoded by g.23344.CDS.2566.
- dUMP + 5,10-Methylenetetrahydrofolate => 7,8-Dihydrofolate + dTMP in the cytosol. Thymidylate Synthase (EC 2.1.1.45), encoded by g.23344.CDS.4472 or g.23344.CDS.4394.
- ATP + dTMP => ADP + dTDP in the cytosol. DTMP Kinase (EC 2.7.4.12, 2.7.4.13, 2.7.4.9), encoded by g.23344.CDS.4189.
- ATP + dTDP <=> ADP + dTTP in the cytosol. Nucleoside-Diphosphate Kinase (ATP:dTDP) (EC 2.7.4.6), encoded by g.23344.CDS.4234.
- ATP + dUMP <=> ADP + dUDP in the cytosol. ATP:dUMP Phosphotransferase, encoded by g.23344.CDS.300 or (g.23344.CDS.263 or g.23344.CDS.374).
- ATP + dUDP <=> ADP + dUTP in the cytosol. Nucleoside-Diphosphate Kinase (ATP:dUDP) (EC 2.7.4.6), encoded by g.23344.CDS.4234.
- Deoxyuridine + phosphate <=> 2-Deoxy-D-ribose 1-phosphate + uracil in the cytosol. Deoxyuridine Phosphorylase (EC 2.4.2.1, 2.4.2.2, 2.4.2.3), encoded by (g.23344.CDS.994 or g.23344.CDS.2570) or g.23344.CDS.4127.
- H2O + Inosine => Hypoxanthine + D-ribose in the cytosol. Inosine hydrolase (EC 3.2.2.1, 3.2.2.2, 3.2.2.8), encoded by g.23344.CDS.2576 or g.23344.CDS.1133 or g.23344.CDS.2334.
- ATP + GDP <=> ADP + GTP in the cytosol. Nucleoside-Diphosphate Kinase (ATP:GDP) (EC 2.7.4.6), encoded by g.23344.CDS.4234.
- ATP + UDP <=> ADP + UTP in the cytosol. Nucleoside-Diphosphate Kinase (ATP:UDP) (EC 2.7.4.6), encoded by g.23344.CDS.4234.
- ATP + Ammonium + UTP => ADP + CTP + 2 H+ + phosphate in the cytosol. CTP Synthase (NH3) (EC 6.3.4.2), encoded by g.23344.CDS.2719 or g.23344.CDS.3602.
- Cytidine + UTP => CMP + H+ + UDP in the cytosol. UTPcytidine 5-phosphotransferase, encoded by g.23344.CDS.3682.
- AMP + H2O => Adenosine + phosphate in the cytosol. 5-Nucleotidase (AMP) (EC 3.1.3.5), encoded by g.23344.CDS.1135.
- Adenosine + ATP => ADP + AMP + H+ in the cytosol. Adenosine Kinase (EC 2.7.1.20, 2.7.1.74), encoded by g.23344.CDS.3003.
- Adenosine + phosphate <=> Adenine + alpha-D-Ribose 1-phosphate in the cytosol. Purine-Nucleoside Phosphorylase (Adenosine) (EC 2.4.2.1), encoded by g.23344.CDS.994 or g.23344.CDS.2570.
- Adenine + H2O + H+ => Hypoxanthine + Ammonium in the cytosol. adenine deaminase (EC 3.5.4.2), encoded by g.23344.CDS.3504 or g.23344.CDS.3650.
- phosphate + xanthosine <=> alpha-D-Ribose 1-phosphate + Xanthine in the cytosol. Purine-Nucleoside Phosphorylase (Xanthosine) (EC 2.4.2.-, 2.4.2.1), encoded by g.23344.CDS.994 or g.23344.CDS.2570.
- ADP + Reduced thioredoxin => dADP + H2O + Oxidized thioredoxin in the cytosol. Ribonucleoside-Diphosphate Reductase (ADP) (EC 1.17.4.1), encoded by g.23344.CDS.1840 or g.23344.CDS.1561.
- dATP + GMP <=> dADP + GDP in the cytosol. guanylate kinase (GMPdATP) (EC 2.7.4.8), encoded by g.23344.CDS.263 or g.23344.CDS.374.
- ATP + dADP <=> ADP + dATP in the cytosol. Nucleoside-Diphosphate Kinase (ATP:dADP) (EC 2.7.4.6), encoded by g.23344.CDS.4234.
- ATP + dAMP(2-) <=> ADP + dADP in the cytosol. ATP:AMP Phosphotransferase Ec:2.7.4.11, encoded by g.23344.CDS.4118.
- GDP + Reduced thioredoxin => dGDP + H2O + Oxidized thioredoxin in the cytosol. Ribonucleoside-Diphosphate Reductase (GDP) (EC 1.17.4.1), encoded by g.23344.CDS.1840 or g.23344.CDS.1561.
- ATP + dGMP <=> ADP + dGDP in the cytosol. Deoxyguanylate Kinase (dGMP:ATP) (EC 2.7.4.12, 2.7.4.13, 2.7.4.8), encoded by (g.23344.CDS.263 or g.23344.CDS.374) or (g.23344.CDS.263 or g.23344.CDS.374).
- ATP + dGDP <=> ADP + dGTP in the cytosol. Nucleoside-Diphosphate Kinase (ATP:dGDP) (EC 2.7.4.6), encoded by g.23344.CDS.4234.
- dGTP + H2O => Deoxyguanosine + triphosphate(5-) in the cytosol. Nucleoside triphosphate tripolyhydrolase (EC 3.1.5.1), encoded by g.23344.CDS.2271.
- ATP + Deoxyguanosine => ADP + dGMP + H+ in the cytosol. ATP:Deoxyguanosine 5-Phosphotransferase, encoded by ((g.23344.CDS.4100 or g.23344.CDS.4569) and (g.23344.CDS.4100 or g.23344.CDS.4569)) or (g.23344.CDS.4100 or g.23344.CDS.4569).
- dGMP + H2O => Deoxyguanosine + phosphate in the cytosol. 5-Nucleotidase (dGMP) (EC 3.1.3.5, 3.1.3.89), encoded by g.23344.CDS.1135.
- AMP + triphosphate(5-) <=> ADP + Diphosphate in the cytosol. adenylate kinase (Inorganic triphosphate) (EC 2.7.4.3), encoded by g.23344.CDS.4118.
- Reduced thioredoxin + UDP => dUDP + H2O + Oxidized thioredoxin in the cytosol. Ribonucleoside-Diphosphate Reductase (UDP) (EC 1.17.4.1), encoded by g.23344.CDS.1840 or g.23344.CDS.1561.
- ATP + Thymidine => ADP + dTMP + H+ in the cytosol. Thymidine Kinase (ATP:Thymidine) (EC 2.7.1.145, 2.7.1.21), encoded by g.23344.CDS.2566.
- ATP + UMP <=> ADP + UDP in the cytosol. UMP Kinase (EC 2.7.4.14, 2.7.4.22, 2.7.4.4), encoded by g.23344.CDS.300 or g.23344.CDS.4118 or (g.23344.CDS.263 or g.23344.CDS.374).
- L-aspartate(1-) + GTP + IMP => N6-(1,2-Dicarboxyethyl)-AMP + GDP + 2 H+ + phosphate in the cytosol. Adenylosuccinate Synthase (EC 6.3.4.4), encoded by g.23344.CDS.4098.
- Cytidine + ITP(3-) => CMP + H+ + IDP(3-) in the cytosol. ITPcytidine 5-phosphotransferase, encoded by g.23344.CDS.4283.
- ATP + IDP(3-) <=> ADP + ITP(3-) in the cytosol. Nucleoside-Diphosphate Kinase (ATP:IDP) (EC 2.7.4.6), encoded by g.23344.CDS.4234.
- ATP + 2-deoxyadenosine => ADP + dAMP(2-) + H+ in the cytosol. Deoxyadenosine Kinase (EC 2.7.1.145, 2.7.1.74, 2.7.1.76), encoded by (g.23344.CDS.4100 or g.23344.CDS.4569) and (g.23344.CDS.4100 or g.23344.CDS.4569).
- dAMP(2-) + H2O => 2-deoxyadenosine + phosphate in the cytosol. 5-Nucleotidase (dAMP) (EC 3.1.3.5, 3.1.3.89), encoded by g.23344.CDS.1135.
- ATP + GMP <=> ADP + GDP in the cytosol. Guanylate Kinase (GMP:ATP) (EC 2.7.4.8), encoded by (g.23344.CDS.263 or g.23344.CDS.374) or (g.23344.CDS.374 or g.23344.CDS.263).
- GMP + 2 H+ + NADPH => IMP + NADP+ + Ammonium in the cytosol. GMP Reductase (EC 1.7.1.7), encoded by g.23344.CDS.307.
- H2O + IMP + NAD+ => H+ + NADH + Xanthosine 5-phosphate in the cytosol. IMP Dehydrogenase (EC 1.1.1.205), encoded by g.23344.CDS.4464.
- ATP + L-glutamine + H2O + Xanthosine 5-phosphate => AMP + L-glutamate(1-) + GMP + 2 H+ + Diphosphate in the cytosol. GMP Synthase (EC 6.3.5.2), encoded by g.23344.CDS.4054.
- GMP + H2O => Guanosine + phosphate in the cytosol. 5-Nucleotidase (GMP) (EC 3.1.3.5), encoded by g.23344.CDS.1135.
- Guanosine + H2O => Guanine + D-ribose in the cytosol. Guanosine ribohydrolase (EC 3.2.2.1, 3.2.2.8), encoded by g.23344.CDS.2576 or g.23344.CDS.2334 or g.23344.CDS.1133.
- Guanosine + H2O + H+ <=> Ammonium + xanthosine in the cytosol. Guanosine Aminohydrolase (EC 3.5.4.15), encoded by g.23344.CDS.1207.
- H2O + xanthosine => D-ribose + Xanthine in the cytosol. Xanthosine hydrolase (EC 3.2.2.1), encoded by g.23344.CDS.2576 or g.23344.CDS.1133 or g.23344.CDS.2334.
- H2O + Xanthosine 5-phosphate => phosphate + xanthosine in the cytosol. 5-Nucleotidase (XMP) (EC 3.1.3.5), encoded by g.23344.CDS.1135.

Genes: g.23344.CDS.1630, g.23344.CDS.3504, g.23344.CDS.3650, g.23344.CDS.4118, g.23344.CDS.1610, g.23344.CDS.3003, g.23344.CDS.25, g.23344.CDS.4140, g.23344.CDS.4607, g.23344.CDS.4098, g.23344.CDS.2719, g.23344.CDS.3602, g.23344.CDS.3682, g.23344.CDS.4283, g.23344.CDS.4100, g.23344.CDS.4569, g.23344.CDS.263, g.23344.CDS.374, g.23344.CDS.4189, g.23344.CDS.2566, g.23344.CDS.994, g.23344.CDS.2570, g.23344.CDS.4127, g.23344.CDS.307, g.23344.CDS.4054, g.23344.CDS.2576, g.23344.CDS.2334, g.23344.CDS.1133, g.23344.CDS.4464, g.23344.CDS.4234, g.23344.CDS.1135, g.23344.CDS.2271, g.23344.CDS.1840, g.23344.CDS.1561, g.23344.CDS.4472, g.23344.CDS.4394, g.23344.CDS.300, g.23344.CDS.1207